The Consensus Genome-Scale Metabolic Model of Yeast (hongzhonglu/digital_cell_course): One carbon pool by folate
Organism: Saccharomyces cerevisiae S288C
7 reactions and 4 genes.

reaction | equation | compartment | EC | gene rule | PMID
r_0080: 5,10-methylenetetrahydrofolate reductase (NADPH) | 5,10-methylenetetrahydrofolate + H+ + NADPH → 5-methyltetrahydrofolate + NADP(+) | cytoplasm | 1.5.1.20 | MET13 [YGL125W] or MET12 [YPL023C] | 21623372
r_0732: methylenetetrahydrofolate dehydrogenase (NADP) | 5,10-methylenetetrahydrofolate + NADP(+) ⇌ 5,10-methenyl-THF + NADPH | cytoplasm | 1.5.1.5, 3.5.4.9, 6.3.4.3 | ADE3 [YGR204W] | -
r_0725: methenyltetrahydrofolate cyclohydrolase | 5,10-methenyl-THF + H2O ⇌ 10-formyl-THF + H+ | cytoplasm | 1.5.1.5, 3.5.4.9, 6.3.4.3 | ADE3 [YGR204W] | -
r_0446: formate-tetrahydrofolate ligase | ATP + formate + THF ⇌ 10-formyl-THF + ADP + phosphate | cytoplasm | 1.5.1.5, 3.5.4.9, 6.3.4.3 | ADE3 [YGR204W] | 10871621, 1916088, 8852837
r_0447: formate-tetrahydrofolate ligase | ATP + formate + THF ⇌ 10-formyl-THF + ADP + phosphate | mitochondrion | 1.5.1.5, 3.5.4.9, 6.3.4.3 | MIS1 [YBR084W] | 10871621, 1916088, 8852837
r_0724: methenyltetrahydrifikate cyclohydrolase | 5,10-methenyl-THF + H2O ⇌ 10-formyl-THF + H+ | mitochondrion | 1.5.1.5, 3.5.4.9, 6.3.4.3 | MIS1 [YBR084W] | -
r_0733: methylenetetrahydrofolate dehydrogenase (NADP) | 5,10-methylenetetrahydrofolate + NADP(+) ⇌ 5,10-methenyl-THF + NADPH | mitochondrion | 1.5.1.5, 3.5.4.9, 6.3.4.3 | MIS1 [YBR084W] | 10871621, 1916088, 8852837